EMBL GEMs Oceanobacillus caeni HM6: Oxidative Phosphorylation
Organism: Oceanobacillus caeni HM6
12 reactions and 13 genes.
The model file names no subsystems; reactions are grouped by the subsystem or pathway that their identifiers have in BiGG, VMH, KEGG or MetaCyc, so a group may be only a fragment of its pathway.

1. Glycerol-3-phosphate dehydrogenase (ubiquinone-8)
   Glycerol 3-phosphate + Ubiquinone-8 => Dihydroxyacetone phosphate + Ubiquinol-8  (cytosol)
   Genes: WP_060668919.1

2. Glycerol-3-phosphate dehydrogenase (menaquinone-8)
   Glycerol 3-phosphate + Menaquinone 8 => Dihydroxyacetone phosphate + Menaquinol 8  (cytosol)
   Genes: WP_060668919.1

3. L-Lactate dehydrogenase (ubiquinone), EC 1.1.2.3
   L-Lactate + Ubiquinone-8 => Pyruvate + Ubiquinol-8  (cytosol)
   Genes: WP_047184506.1 and WP_047184507.1 and WP_047184536.1

4. L-Lactate dehydrogenase (menaquinone), EC 1.1.2.3
   L-Lactate + Menaquinone 8 => Menaquinol 8 + Pyruvate  (cytosol)
   Genes: WP_047184506.1 and WP_047184507.1 and WP_047184536.1

5. NADH dehydrogenase (menaquinone-8 & 0 protons)
   H+ + Menaquinone 8 + Nicotinamide adenine dinucleotide - reduced => Menaquinol 8 + Nicotinamide adenine dinucleotide  (cytosol)
   Genes: WP_047184397.1

6. NADPH Quinone Reductase (Ubiquinone-8)
   H+ + Nicotinamide adenine dinucleotide phosphate - reduced + Ubiquinone-8 => Nicotinamide adenine dinucleotide phosphate + Ubiquinol-8  (cytosol)
   Genes: WP_047184883.1

7. NADPH Quinone Reductase (Menaquinone-8)
   H+ + Menaquinone 8 + Nicotinamide adenine dinucleotide phosphate - reduced => Menaquinol 8 + Nicotinamide adenine dinucleotide phosphate  (cytosol)
   Genes: WP_047184397.1

8. NAD transhydrogenase, EC 1.6.1.3
   Nicotinamide adenine dinucleotide + Nicotinamide adenine dinucleotide phosphate - reduced => Nicotinamide adenine dinucleotide - reduced + Nicotinamide adenine dinucleotide phosphate  (cytosol)
   Genes: WP_060669056.1

9. QRr
   H+ + Nicotinamide adenine dinucleotide phosphate - reduced + Ubiquinone => Nicotinamide adenine dinucleotide phosphate + Ubiquinol  (cytosol)
   Genes: WP_060667520.1

10. Thioredoxin reductase (NADPH), EC 1.8.1.9
   H+ + Nicotinamide adenine dinucleotide phosphate - reduced + Oxidized thioredoxin => Nicotinamide adenine dinucleotide phosphate + Reduced thioredoxin  (cytosol)
   Genes: WP_047184723.1 or WP_047186231.1 or WP_060667530.1 or WP_060668408.1 or WP_083452576.1

11. Dimethyl sulfoxide reductase (Demethylmenaquinol 8)
   2-Demethylmenaquinol 8 [cytosol] + Dimethyl sulfoxide [extracellular space] => 2-Demethylmenaquinone 8 [cytosol] + Dimethyl sulfide [extracellular space] + H2O [extracellular space]

12. Glycerol-3-phosphate dehydrogenase (demethylmenaquinone-8), EC 1.1.99.5
   2-Demethylmenaquinone 8 + Glycerol 3-phosphate => 2-Demethylmenaquinol 8 + Dihydroxyacetone phosphate  (cytosol)
   Genes: WP_060668919.1